One subsystem of Path2Models BMID000000140671, a genome-scale metabolic model of Clostridium botulinum (strain Okra / Type B1): 38 reactions and 58 genes.
The model assigns no subsystems; reactions are grouped by the KEGG pathway of their KEGG reaction, so a group may be only a fragment of its pathway. Arrows are two-way because the pipeline did not curate directions.

1. L-Glutamate:ammonia ligase (ADP-forming), EC 6.3.1.2
   H(+) + L-glutamine zwitterion + ADP + phosphate <-> NH4(+) + ATP + L-glutamate  (intracellular)
   Genes: CLD_0920 or CLD_1766 or MetaCyc_GCNI_3685_MONOMER

2. L-glutamate:NAD+ oxidoreductase (deaminating), EC 1.4.1.2, 1.4.1.3, 1.4.1.4
   H2O + NAD(+) + L-glutamate <-> H(+) + NADH(2-) + NH4(+) + 2-oxoglutarate  (intracellular)
   Genes: CLD_2829 or CLD_1219 or CLD_2242 or CLD_2836 or CLD_2910 or CLD_3552 or MetaCyc_GCNI_1784_MONOMER

3. L-erythro-4-hydroxyglutamate:2-oxoglutarate aminotransferase, EC 2.6.1.1, 2.6.1.23
   2-oxoglutarate + 4-hydroxy-L-glutamate(1-) <-> L-glutamate + D-4-hydroxy-2-oxoglutarate  (intracellular)
   Genes: CLD_2242 or CLD_2836 or CLD_3552

4. D-4-Hydroxy-2-oxoglutarate glyoxylate-lyase, EC 4.1.1.3, 4.1.2.14, 4.1.3.16
   pyruvate + glyoxylate <-> D-4-hydroxy-2-oxoglutarate  (intracellular)
   Genes: CLD_0458

5. D-Aspartate:2-oxoglutarate aminotransferase, EC 2.6.1.21
   4-hydroxy-L-glutamate(1-) + oxaloacetate <-> D-4-hydroxy-2-oxoglutarate + D-aspartate(1-)  (intracellular)
   Genes: CLD_2242 or CLD_2836 or CLD_3552

6. L-Glutamine amidohydrolase, EC 1.4.1.13, 1.4.7.1, 3.5.1.2, 3.5.1.38, 4.3.3.6, 6.3.5.4, 6.3.5.5
   H2O + L-glutamine zwitterion <-> NH4(+) + L-glutamate  (intracellular)
   Genes: CLD_1766 or CLD_0920 or MetaCyc_GCNI_2750_MONOMER or MetaCyc_GCNI_2832_MONOMER or MetaCyc_GCNI_1703_MONOMER or MetaCyc_GCNI_2840_MONOMER or MetaCyc_GCNI_3386_MONOMER

7. L-Glutamate:NADP+ oxidoreductase (deaminating), EC 1.4.1.13, 1.4.1.2, 1.4.1.3, 1.4.1.4
   H2O + NADP(+) + L-glutamate <-> H(+) + NH4(+) + 2-oxoglutarate + NADPH  (intracellular)
   Genes: CLD_1219 or CLD_2242 or CLD_2829 or CLD_2836 or CLD_2910 or CLD_3552 or MetaCyc_GCNI_1703_MONOMER or MetaCyc_GCNI_3386_MONOMER

8. L-Ornithine:2-oxo-acid aminotransferase, EC 2.6.1.13
   L-ornithinium(1+) + 2-oxoglutarate <-> L-glutamic 5-semialdehyde zwitterion + L-glutamate  (intracellular)

9. R03314
   H(+) + H2O + (S)-1-pyrroline-5-carboxylate <-> L-glutamic 5-semialdehyde zwitterion  (intracellular)

10. ATP:carbamate phosphotransferase, EC 2.7.2.2
   2 H(+) + carbamoyl phosphate(2-) + ADP <-> CO(2) + NH4(+) + ATP  (intracellular)
   Genes: CLD_1971 or MetaCyc_GCNI_2635_MONOMER

11. S-adenosyl-L-methionine carboxy-lyase [(5-deoxy-5-adenosyl)(3-aminopropyl)methylsulfonium-forming], EC 4.1.1.50
   H(+) + S-adenosyl-L-methionine <-> CO(2) + S-adenosylmethioninaminium  (intracellular)
   Genes: CLD_1157 or MetaCyc_GCNI_3448_MONOMER

12. S-adenosylmethioninamine:putrescine 3-aminopropyltransferase, EC 2.5.1.16
   H(+) + spermidine(3+) + 5'-S-methyl-5'-thioadenosine <-> putrescine + S-adenosylmethioninaminium  (intracellular)

13. acetyl-CoA:putrescine N-acetyltransferase, EC 2.3.1.57
   H(+) + N-acetylputrescinium + CoA <-> putrescine + acetyl-CoA(4-)  (intracellular)
   Genes: CLD_2691 or CLD_3395 or MetaCyc_GCNI_1223_MONOMER or MetaCyc_GCNI_1922_MONOMER

14. N-Acetylputrescine acetylhydrolase, EC 3.5.1.62
   putrescine + acetate <-> N-acetylputrescinium + H2O  (intracellular)
   Genes: CLD_2691 or CLD_3395

15. N-Acetylputrescine:oxygen oxidoreductase(deaminating)(flavin-containing), EC 1.4.3.4
   H(+) + NH4(+) + 4-acetamidobutanal + hydrogen peroxide <-> H(+) + N-acetylputrescinium + H2O + dioxygen  (intracellular)
   Genes: CLD_3371

16. L-Arginine,NADPH:oxygen oxidoreductase (nitric-oxide-forming), EC 1.14.13.165, 1.14.13.39
   4 H2O + 2 L-citrulline zwitterion + 2 nitric oxide + 3 NADP(+) <-> H(+) + 4 dioxygen + 3 NADPH + 2 L-argininium(1+)  (intracellular)
   Genes: CLD_0720 or CLD_2965

17. 2-(Nomega-L-arginino)succinate arginine-lyase (fumarate-forming), EC 4.3.2.1
   L-argininium(1+) + fumarate(2-) <-> (N(omega)-L-arginino)succinate(1-)  (intracellular)
   Genes: CLD_1895 or MetaCyc_GCNI_2711_MONOMER

18. L-Citrulline:L-aspartate ligase (AMP-forming), EC 6.3.4.5
   H(+) + diphosphate(3-) + AMP + (N(omega)-L-arginino)succinate(1-) <-> L-citrulline zwitterion + ATP + L-aspartate(1-)  (intracellular)
   Genes: CLD_1894 or MetaCyc_GCNI_2712_MONOMER

19. Carbamoyl-phosphate:L-ornithine carbamoyltransferase, EC 2.1.3.3
   H(+) + L-citrulline zwitterion + phosphate <-> L-ornithinium(1+) + carbamoyl phosphate(2-)  (intracellular)
   Genes: CLD_1972 or MetaCyc_GCNI_2949_MONOMER or MetaCyc_GCNI_2634_MONOMER

20. L-ornithine ammonia-lyase (cyclizing; L-proline-forming), EC 4.3.1.12
   L-ornithinium(1+) <-> L-proline + NH4(+)  (intracellular)
   Genes: CLD_1990 or MetaCyc_GCNI_2616_MONOMER

21. Agmatine iminohydrolase, EC 3.5.3.12
   H2O + agmatinium(2+) <-> N-carbamoylputrescinium(1+) + NH4(+)  (intracellular)
   Genes: CLD_3669

22. L-Arginine iminohydrolase, EC 3.5.3.15, 3.5.3.6
   H2O + L-argininium(1+) <-> NH4(+) + L-citrulline zwitterion  (intracellular)
   Genes: CLD_0720 or CLD_2965 or MetaCyc_GCNI_100_MONOMER or MetaCyc_GCNI_1648_MONOMER

23. Creatinine iminohydrolase, EC 3.5.4.1, 3.5.4.21
   H(+) + creatinine + H2O <-> NH4(+) + N-methylhydantoin  (intracellular)
   Genes: CLD_2565

24. Carbon-dioxide:ammonia ligase (ADP-forming,carbamate-phosphorylating), EC 6.3.4.16
   3 H(+) + carbamoyl phosphate(2-) + 2 ADP + phosphate <-> CO(2) + NH4(+) + H2O + 2 ATP  (intracellular)
   Genes: CLD_1971 or MetaCyc_GCNI_2750_MONOMER

25. 4-Guanidinobutanamide amidohydrolase, EC 3.5.1.4
   H2O + 4-guanidiniumylbutanamide(1+) <-> 4-guanidinobutanoic acid zwitterion + NH4(+)  (intracellular)
   Genes: MetaCyc_GCNI_441_MONOMER or MetaCyc_GCNI_446_MONOMER or MetaCyc_GCNI_2263_MONOMER

26. L-Proline:NAD+ 5-oxidoreductase, EC 1.5.1.2, 1.5.99.8
   H(+) + H(+) + NADH(2-) + (S)-1-pyrroline-5-carboxylate <-> L-proline + NAD(+)  (intracellular)
   Genes: CLD_1349

27. trans-4-Hydroxy-L-proline:NAD+ 5-oxidoreductase, EC 1.5.1.12, 1.5.1.2
   H(+) + H(+) + NADH(2-) + 1-pyrroline-3-hydroxy-5-carboxylate <-> NAD(+) + trans-4-hydroxy-L-proline zwitterion  (intracellular)
   Genes: CLD_1349

28. trans-4-Hydroxy-L-proline:NADP+ 5-oxidoreductase, EC 1.5.1.12, 1.5.1.2
   H(+) + H(+) + NADPH + 1-pyrroline-3-hydroxy-5-carboxylate <-> NADP(+) + trans-4-hydroxy-L-proline zwitterion  (intracellular)
   Genes: CLD_1349

29. trans-4-Hydroxy-L-proline:(acceptor) oxidoreductase, EC 1.5.-.-, 1.5.1.12, 1.5.99.8
   H(+) + FADH2 + 1-pyrroline-3-hydroxy-5-carboxylate <-> trans-4-hydroxy-L-proline zwitterion + FAD  (intracellular)
   Genes: CLD_1349

30. L-Proline:NADP+ 5-oxidoreductase, EC 1.5.1.2
   2 H(+) + (S)-1-pyrroline-5-carboxylate + NADPH <-> L-proline + NADP(+)  (intracellular)
   Genes: CLD_1349 or MetaCyc_GCNI_3258_MONOMER

31. 4-Aminobutyraldehyde:NAD+ oxidoreductase, EC 1.2.1.3
   H2O + 4-ammoniobutanal + NADP(+) <-> 2 H(+) + 4-aminobutanoate + NADPH  (intracellular)
   Genes: CLD_3461

32. 4-aminobutanal:NAD+ 1-oxidoreductase, EC 1.2.1.-, 1.2.1.19, 1.2.1.3
   H2O + 4-ammoniobutanal + NAD(+) <-> 2 H(+) + NADH(2-) + 4-aminobutanoate  (intracellular)
   Genes: CLD_3461

33. N4-Acetylaminobutanal:NAD+ oxidoreductase, EC 1.2.1.3
   2 H(+) + NADH(2-) + 4-acetamidobutanoate <-> 4-acetamidobutanal + H2O + NAD(+)  (intracellular)
   Genes: CLD_3461 or MetaCyc_GCNI_1157_MONOMER or MetaCyc_GCNI_2091_MONOMER

34. N-succinyl-L-glutamate 5-semialdehyde:NAD+ oxidoreductase, EC 1.2.1.71
   2 H(+) + NADH(2-) + N-(3-carboxylatopropanoyl)-L-glutamate(3-) <-> N-succinyl-L-glutamic 5-semialdehyde(2-) + H2O + NAD(+)  (intracellular)
   Genes: MetaCyc_GCNI_1157_MONOMER or MetaCyc_GCNI_2091_MONOMER

35. R00135, EC 3.4.11.5
   H2O + a peptide <-> L-proline + a peptide  (intracellular)
   Genes: CLD_2595

36. proline racemase, EC 5.1.1.4
   D-proline zwitterion <-> L-proline  (intracellular)
   Genes: CLD_2164 or MetaCyc_GCNI_2444_MONOMER

37. L-proline:(acceptor) oxidoreductase, EC 1.5.99.8
   H(+) + AH2 + (S)-1-pyrroline-5-carboxylate <-> L-proline + an oxidized electron acceptor  (intracellular)
   Genes: CLD_1349

38. 5-Aminopentanoate:lipoate oxidoreductase (cyclizing), EC 1.21.4.1, 1.4.1.12
   lipoate + 5-aminopentanoate <-> dihydrolipoate + D-proline zwitterion  (intracellular)
   Genes: CLD_2158 or CLD_2160 or CLD_2162 or CLD_2163 or CLD_2175 or CLD_2177 or MetaCyc_GCNI_2447_MONOMER

Genes: CLD_1971, MetaCyc_GCNI_2635_MONOMER, CLD_1894, MetaCyc_GCNI_2712_MONOMER, CLD_1895, MetaCyc_GCNI_2711_MONOMER, CLD_2829, CLD_1219, CLD_2242, CLD_2836, CLD_2910, CLD_3552, MetaCyc_GCNI_1784_MONOMER, CLD_0920, CLD_1766, MetaCyc_GCNI_3685_MONOMER, MetaCyc_GCNI_2750_MONOMER, MetaCyc_GCNI_2832_MONOMER, MetaCyc_GCNI_1703_MONOMER, MetaCyc_GCNI_2840_MONOMER, MetaCyc_GCNI_3386_MONOMER, CLD_1157, MetaCyc_GCNI_3448_MONOMER, CLD_1972, MetaCyc_GCNI_2949_MONOMER, MetaCyc_GCNI_2634_MONOMER, CLD_1349, MetaCyc_GCNI_3258_MONOMER, CLD_2595, CLD_2164, MetaCyc_GCNI_2444_MONOMER, CLD_2158, CLD_2160, CLD_2162, CLD_2163, CLD_2175, CLD_2177, MetaCyc_GCNI_2447_MONOMER, CLD_0458, CLD_3669, CLD_3461, CLD_2691, CLD_3395, MetaCyc_GCNI_1223_MONOMER, MetaCyc_GCNI_1922_MONOMER, CLD_3371, MetaCyc_GCNI_1157_MONOMER, MetaCyc_GCNI_2091_MONOMER, CLD_0720, CLD_2965, MetaCyc_GCNI_100_MONOMER, MetaCyc_GCNI_1648_MONOMER, CLD_1990, MetaCyc_GCNI_2616_MONOMER, CLD_2565, MetaCyc_GCNI_441_MONOMER, MetaCyc_GCNI_446_MONOMER, MetaCyc_GCNI_2263_MONOMER

Subsystem: Arginine and proline metabolism